GCA_003086375-draft (mjrimon/Sulfolobus-panGEM): sucrose degradation I (sucrose phosphotransferase)
Organism: an organism or community that the file does not name
3 reactions and 1 gene.

1. ATP:D-fructose 6-phosphotransferase (rxn00547_c0), EC 2.7.1.4
   ATP + D-Fructose => H+ + ADP + D-fructose-6-phosphate  (cytosol)
   Genes: PVU70840.1

2. ATP:D-fructose 6-phosphotransferase (rxn15081_c0), EC 2.7.1.4
   ATP + D-Fructose => H+ + ADP + 6-O-phosphonato-beta-D-fructofuranose  (cytosol)
   Genes: PVU70840.1

3. ATP:D-fructose 6-phosphotransferase (rxn15435_c0), EC 2.7.1.4
   ATP + FRUCTOSE => H+ + ADP + 6-O-phosphonato-beta-D-fructofuranose  (cytosol)
   Genes: PVU70840.1